AGORA2 Salmonella enterica subsp enterica serovar Agona str 57 A 08: Cell wall biosynthesis
Organism: Salmonella enterica subsp enterica serovar Agona str 57 A 08
28 reactions and 39 genes.

- CMP + 2 proton + Plasmenylethanolamine ⇌ 1-Alkenyl-2-acylglycerol + CDP-ethanolamine(1-) in the cytosol. R07384, encoded by SA57_RS14585 or WP_000964138.1. MetaNetX MNXR17268.
- Ethanolamine → Acetaldehyde + Ammonium in the cytosol. Ethanolamine ammonia-lyase (EC 4.3.1.7), encoded by (WP_000769990.1 or SA57_RS01760) or (SA57_RS01765 or WP_000372344.1) or (WP_000423763.1 or SA57_RS09305). Rhea 15316; KEGG R00749; MetaNetX MNXR97968.
- Ethanolamine + hydrogenphosphate → (2-Aminoethyl)phosphonate + Hydrogen peroxide in the cytosol. Ethanolamine phosphorylase (EC 4.99.1.-), encoded by SA57_RS21610 or SA57_RS05215. MetaNetX MNXR15609.
- Acetyl-CoA + D-Glucosamine 1-phosphate → N-Acetyl-D-glucosamine 1-phosphate + Coenzyme A + proton in the cytosol. glucosamine-1-phosphate N-acetyltransferase (EC 2.3.1.157), encoded by 1265656.3.84_5_4.peg. MetaNetX MNXR2417.
- ATP + Ammonium + Undecaprenyl-diphospho-N-acetylmuramoyl-(N-acetylglucosamine)-L-alanyl-D-glutamyl-L-lysyl-D-alanyl-D-alanine → ADP + proton + hydrogenphosphate + Undecaprenyl-diphospho-N-acetylmuramoyl-(N-acetylglucosamine)-L-alanyl-D-glutaminyl-L-lysyl-D-alanyl-D-alanine in the cytosol. glutamine synthetase (uaaAgld) (EC 6.3.1.2), encoded by SA57_RS12760. MetaNetX MNXR83019.
- Glycerol 3-phosphate + fa6coa,Iso-C16:0 CoA Isohexadecanoyl-CoA ⇌ 1-hexadecanoyl-sn-glycerol 3-phosphate + Coenzyme A in the cytosol. Hexadecanoyl(palmitoyl)-glycerol-3-phosphate O-acyltransferase, encoded by (WP_006894963.1 or SA57_RS17545) or (SA57_RS18855 and SA57_RS09510). MetaNetX MNXR80496.
- D-Glucosamine 1-phosphate ⇌ D-Glucosamine 6-phosphate in the cytosol. phosphoglucosamine mutase (EC 5.4.2.10), encoded by 1265656.3.592_3.peg. MetaNetX MNXR4183.
- Glycerol 3-phosphate + Stearoyl-CoA (n-C18:0CoA) → 1-octadecanoyl-sn-glycerol 3-phosphate + Coenzyme A in the cytosol. Stearoyl-glycerol-3-phosphate O-acyltransferase, encoded by (SA57_RS17545 or WP_006894963.1) or (SA57_RS09510 and SA57_RS18855). MetaNetX MNXR92341.
- Glycerol 3-phosphate + Tetradecanoyl-CoA (n-C14:0CoA) ⇌ 1-tetradecanoyl-sn-glycerol 3-phosphate + Coenzyme A in the cytosol. Tetradecanoyl-CoA(myristoyl)-glycerol-3-phosphate O-acyltransferase, encoded by (SA57_RS17545 or WP_006894963.1) or (SA57_RS09510 and SA57_RS18855). MetaNetX MNXR28660.
- dTDP-4-dehydro-6-deoxy-alpha-D-glucose(2-) + L-glutamate → 2-Oxoglutarate + dTDP-4-amino-4,6-dideoxy-D-galactose in the cytosol. dTDP-4-amino-4,6-dideoxy-D-glucose transaminase (EC 2.6.1.59), encoded by SA57_RS12990. MetaNetX MNXR76035.
- Acetyl-CoA + dTDP-4-amino-4,6-dideoxy-D-galactose → Coenzyme A + dTDP-4-acetamido-4,6-dideoxy-D-galactose + proton in the cytosol. dTDP-4-amino-4,6-dideoxy-D-glucose acetyltransferase (EC 2.3.1.210), encoded by SA57_RS12985. MetaNetX MNXR94268.
- dTDP-4-dehydro-6-deoxy-alpha-D-glucose(2-) → dTDP-4-dehydro-6-deoxy-L-mannose(2-) in the cytosol. DTDP-4-Dehydrorhamnose 3, 5-Epimerase (EC 5.1.3.13), encoded by WP_001747576.1 or SA57_RS22000. MetaNetX MNXR74752.
- proton + Nicotinamide adenine dinucleotide phosphate - reduced + UDP-N-acetyl-3-O-(1-carboxyvinyl)-D-glucosamine → Nicotinamide adenine dinucleotide phosphate + UDP-N-acetylmuramate in the cytosol. UDP-N-acetylenolpyruvoylglucosamine reductase (EC 1.1.1.158), encoded by SA57_RS21005 or WP_006895726.1. MetaNetX MNXR55988.
- L-alanine + ATP + UDP-N-acetylmuramate → ADP + proton + hydrogenphosphate + UDP-N-acetylmuramoyl-L-alanine in the cytosol. UDP-N-acetylmuramoyl-L-alanine synthetase (EC 6.3.2.8), encoded by SA57_RS14565 or (WP_024141794.1 or WP_000919206.1). MetaNetX MNXR55986.
- ATP + D-Glutamate + UDP-N-acetylmuramoyl-L-alanine → ADP + proton + hydrogenphosphate + UDP-N-acetylmuramoyl-L-alanyl-D-glutamate in the cytosol. UDP-N-acetylmuramoyl-L-alanyl-D-glutamate synthetase (EC 6.3.2.9), encoded by SA57_RS14580. MetaNetX MNXR5205.
- ATP + L-lysine + UDP-N-acetylmuramoyl-L-alanyl-D-glutamate ⇌ ADP + proton + hydrogenphosphate + UDP-N-acetylmuramoyl-L-alanyl-alpha-D-glutamyl-L-lysine in the cytosol. UDP-N-acetylmuramoyl-L-alanyl-D-glutamate:L-lysine ligase, encoded by SA57_RS04170 or WP_006493293.1.
- meso-2,6-Diaminoheptanedioate + ATP + UDP-N-acetylmuramoyl-L-alanyl-D-glutamate → ADP + proton + hydrogenphosphate + UDP-N-acetylmuramoyl-L-alanyl-D-gamma-glutamyl-meso-2,6-diaminopimelate in the cytosol. UDP-N-acetylmuramoyl-L-alanyl-D-glutamyl-meso-2,6-diaminopimelate synthetase (EC 6.3.2.13), encoded by SA57_RS14595. MetaNetX MNXR5186.
- D-Alanyl-D-alanine + ATP + UDP-N-acetylmuramoyl-L-alanyl-D-gamma-glutamyl-meso-2,6-diaminopimelate → ADP + proton + hydrogenphosphate + UDP-N-acetylmuramoyl-L-alanyl-D-glutamyl-meso-2,6-diaminopimeloyl-D-alanyl-D-alanine in the cytosol. UDP-N-acetylmuramoyl-L-alanyl-D-glutamyl-meso-2,6-diaminopimeloyl-D-alanyl-D-alanine synthetase (EC 6.3.2.15), no gene assigned. MetaNetX MNXR5251.
- Undecaprenyl phosphate + UDP-N-acetylmuramoyl-L-alanyl-D-glutamyl-meso-2,6-diaminopimeloyl-D-alanyl-D-alanine → Undecaprenyl-diphospho-N-acetylmuramoyl-L-alanyl-D-glutamyl-meso-2,6-diaminopimeloyl-D-alanyl-D-alanine + UMP in the cytosol. phospho-N-acetylmuramoyl-pentapeptide-transferase (meso-2,6-diaminopimelate) (EC 2.7.8.13), encoded by SA57_RS14585 or WP_000964138.1. MetaNetX MNXR4101.
- UDP-N-acetyl-alpha-D-glucosamine(2-) + Undecaprenyl-diphospho-N-acetylmuramoyl-L-alanyl-D-glutamyl-meso-2,6-diaminopimeloyl-D-alanyl-D-alanine → proton + Undecaprenyl-diphospho-N-acetylmuramoyl-(N-acetylglucosamine)-L-ala-D-glu-meso-2,6-diaminopimeloyl-D-ala-D-ala + UDP in the cytosol. UDP-N-acetylglucosamine-N-acetylmuramyl-(pentapeptide)pyrophosphoryl-undecaprenol N-acetylglucosamine transferase (EC 2.4.1.227), encoded by SA57_RS14570 or WP_006894016.1. MetaNetX MNXR55985.
- ATP + Ammonium + Undecaprenyl-diphospho-N-acetylmuramoyl-(N-acetylglucosamine)-L-ala-D-glu-meso-2,6-diaminopimeloyl-D-ala-D-ala → ADP + proton + hydrogenphosphate + Undecaprenyl-diphospho-N-acetylmuramoyl-(N-acetylglucosamine)-L-alanyl-D-glutaminyl-meso-2,6-diaminopimeloyl-D-alanyl-D-alanine in the cytosol. glutamine synthetase (uaagmda) (EC 6.3.1.2), encoded by SA57_RS12760. MetaNetX MNXR83021.
- Peptidoglycan polymer (n-1 subunits) + proton + Undecaprenyl-diphospho-N-acetylmuramoyl-(N-acetylglucosamine)-L-ala-D-glu-meso-2,6-diaminopimeloyl-D-ala-D-ala → Peptidoglycan polymer (n subunits) + Carbon dioxide + Undecaprenyl diphosphate in the cytosol. Peptidoglycan subunit synthesis, encoded by SA57_RS14215 or SA57_RS10565. MetaNetX MNXR67415.
- Water + Undecaprenyl diphosphate → proton + hydrogenphosphate + Undecaprenyl phosphate in the cytosol. undecaprenyl-diphosphatase (EC 3.6.1.27), encoded by WP_001281933.1 or SA57_RS18845 or WP_001747665.1. MetaNetX MNXR55989.
- UDP-N-acetylmuramoyl-L-alanyl-gamma-D-glutamyl-L-lysyl-D-alanyl-D-alanine + Undecaprenyl phosphate → Undecaprenyl-diphospho-N-acetylmuramoyl-L-alanyl-gamma-D-glutamyl-L-lysyl-D-alanyl-D-alanine + UMP in the cytosol. phospho-N-acetylmuramoyl-pentapeptide-transferase (gamma-glutamate) (EC 2.7.8.13), encoded by SA57_RS14585 or WP_000964138.1. MetaNetX MNXR55822.
- Undecaprenyl-diphospho-N-acetylmuramoyl-L-alanyl-gamma-D-glutamyl-L-lysyl-D-alanyl-D-alanine + UDP-N-acetyl-alpha-D-glucosamine(2-) → proton + Undecaprenyl-diphospho-N-acetylmuramoyl-(N-acetylglucosamine)-L-alanyl-gamma-D-glutamyl-L-lysyl-D-alanyl-D-alanine + UDP in the cytosol. UDP-N-acetylglucosamine-N-acetylmuramyl-(pentapeptide)pyrophosphoryl-undecaprenol N-acetylglucosamine transferase (EC 2.4.1.227), encoded by SA57_RS14570 or WP_006894016.1. MetaNetX MNXR55984.
- ATP + Ammonium + Undecaprenyl-diphospho-N-acetylmuramoyl-(N-acetylglucosamine)-L-alanyl-gamma-D-glutamyl-L-lysyl-D-alanyl-D-alanine → ADP + proton + hydrogenphosphate + Undecaprenyl-diphospho-N-acetylmuramoyl-(N-acetylglucosamine)-L-alanyl-D-isoglutaminyl-L-lysyl-D-alanyl-D-alanine in the cytosol. glutamine synthetase (uaaGgla) (EC 6.3.1.2), encoded by SA57_RS12760. MetaNetX MNXR83020.
- Farnesyl diphosphate + 8 Isopentenyl diphosphate → 8 Diphosphate + Undecaprenyl diphosphate in the cytosol. Undecaprenyl diphosphate synthase (EC 2.5.1.31), encoded by SA57_RS02595. MetaNetX MNXR55990.
- 2-Octaprenyl-6-methoxy-1,4-benzoquinone + S-Adenosyl-L-methionine → 2-Octaprenyl-3-methyl-6-methoxy-1,4-benzoquinone + S-Adenosyl-L-homocysteine + proton in the cytosol. URFGTT (EC 2.1.1.-), encoded by 1265656.3.2136_13.peg. MetaNetX MNXR56039.